# Glyoxylate and dicarboxylate metabolism - Limnohabitans sp. TEGF004
KEGG pathway limt00630
Organism: Limnohabitans sp. TEGF004 (Prokaryotes > Bacteria > Betaproteobacteria > Limnohabitans)
Genes are placed on KEGG's reference pathway by orthology. The organism may not use every step.
Only part of this genome's gene assignments is listed here.
Class: Metabolism > Carbohydrate metabolism

## Glyoxylate cycle (module M00012, complete in this genome)
(1) Acetyl-CoA + Oxaloacetate <=> Citrate. Citrate + CoA <=> Acetyl-CoA + H2O + Oxaloacetate (R00351, EC 2.3.3.1). Catalysed by citrate synthase: gltA (LTEGF4_18550).
(2) Citrate <=> cis-Aconitate. Citrate <=> cis-Aconitate + H2O (R01325, EC 4.2.1.3). Catalysed by aconitate hydratase 2 / 2-methylisocitrate dehydratase: acnB (LTEGF4_18450).
(3) cis-Aconitate <=> Isocitrate. Isocitrate <=> cis-Aconitate + H2O (R01900, EC 4.2.1.3). Catalysed by aconitate hydratase 2 / 2-methylisocitrate dehydratase: acnB.
(4) Isocitrate => Glyoxylate. Isocitrate <=> Succinate + Glyoxylate (R00479, EC 4.1.3.1). Catalysed by isocitrate/methylisocitrate lyase: aceA (LTEGF4_08870).
(5) Acetyl-CoA + Glyoxylate <=> (S)-Malate. (S)-Malate + CoA <=> Acetyl-CoA + H2O + Glyoxylate (R00472, EC 2.3.3.9). Catalysed by malate synthase: glcB (LTEGF4_23880).
(6) (S)-Malate <=> Oxaloacetate. (S)-Malate + NAD+ <=> Oxaloacetate + NADH + H+ (R00342, EC 1.1.1.37). Catalysed by malate dehydrogenase: mdh (LTEGF4_18480).

## Further reactions
  Glycolate + Oxygen <=> Glyoxylate + Hydrogen peroxide (R00475, EC 1.1.3.15). Catalysed by glycolate dehydrogenase FAD-linked subunit: glcD (LTEGF4_01740); glycolate dehydrogenase FAD-binding subunit: glcE (LTEGF4_00500); glycolate dehydrogenase iron-sulfur subunit: glcF (LTEGF4_00510).
  Glyoxylate + L-Glutamate => 2-Oxoglutarate + Glycine. Glycine + 2-Oxoglutarate <=> Glyoxylate + L-Glutamate (R00372, EC 2.6.1.-). Catalysed by 2-aminoadipate transaminase: LTEGF4_07860.
  Glyoxylate => Glycine. L-Alanine + Glyoxylate <=> Pyruvate + Glycine (R00369, EC 2.6.1.-). Catalysed by 2-aminoadipate transaminase: LTEGF4_07860.
  Glycine => L-Serine. 5,10-Methylenetetrahydrofolate + Glycine + H2O <=> Tetrahydrofolate + L-Serine (R00945, EC 2.1.2.1). Catalysed by glycine hydroxymethyltransferase: glyA (LTEGF4_15590).
  Glycine => Ammonia. Glycine + Tetrahydrofolate + NAD+ <=> 5,10-Methylenetetrahydrofolate + Ammonia + CO2 + NADH + H+ (R01221, EC 1.4.1.27). Catalysed by dihydrolipoyl dehydrogenase: lpdA (LTEGF4_10840), odhL (LTEGF4_11190); glycine cleavage system H protein: gcvH (LTEGF4_07920).
  Formate <=> CO2. Formate + NAD+ <=> H+ + CO2 + NADH (R00519, EC 1.17.1.9). Catalysed by formate dehydrogenase iron-sulfur subunit: fdhB (LTEGF4_21370); formate dehydrogenase subunit gamma: fdhC (LTEGF4_21350).
  Glycolate => Glyoxylate. Glycolate + Acceptor <=> Glyoxylate + Reduced acceptor (R00476, EC 1.1.99.14). Catalysed by glycolate dehydrogenase FAD-linked subunit: glcD; glycolate dehydrogenase FAD-binding subunit: glcE; glycolate dehydrogenase iron-sulfur subunit: glcF.
  L-Glutamate => L-Glutamine. ATP + L-Glutamate + Ammonia <=> ADP + Orthophosphate + L-Glutamine (R00253, EC 6.3.1.2). Catalysed by glutamine synthetase: glnA (LTEGF4_15940).
  Acetate => Acetyl-CoA. ATP + Acetate + CoA <=> AMP + Diphosphate + Acetyl-CoA (R00235, EC 6.2.1.1). Catalysed by acetyl-CoA synthetase: LTEGF4_06210.
  (R,R)-Tartaric acid <=> Oxaloacetate. (R,R)-Tartaric acid <=> Oxaloacetate + H2O (R00339, EC 4.2.1.32). Catalysed by L(+)-tartrate dehydratase alpha subunit: ttdA (LTEGF4_05330); L(+)-tartrate dehydratase beta subunit: ttdB (LTEGF4_05340).
  N-Formylderivatives => Formate. N-Formyl-L-glutamate + H2O <=> Formate + L-Glutamate (R00525, EC 3.5.1.68). Catalysed by N-formylglutamate deformylase: hutG (LTEGF4_08310).
  N-Formylderivatives => Formate. 10-Formyltetrahydrofolate + H2O <=> Formate + Tetrahydrofolate (R00944, EC 3.5.1.10). Catalysed by formyltetrahydrofolate deformylase: purU (LTEGF4_01760).
  N-Formylderivatives => Formate. L-Formylkynurenine + H2O <=> Formate + L-Kynurenine (R01959, EC 3.5.1.9). Catalysed by arylformamidase: kynB (LTEGF4_26120).

## Modules complete in this genome
  Glyoxylate cycle (M00012)
